A KEGG organism pathway
Organism: Campylobacter armoricus (Prokaryotes > Bacteria > Campylobacterota > Campylobacter) (part 1 of 4)
Genes are placed on KEGG's reference pathway by orthology. The organism may not use every step.

Reaction sequence 1
Step 1: Pyruvate <=> (S)-2-Acetolactate. (S)-2-Acetolactate + CO2 <=> 2 Pyruvate (R00226, EC 2.2.1.6). Catalysed by acetolactate synthase I/II/III large subunit: ilvI (CARM_0897); acetolactate synthase I/III small subunit: ilvH (CARM_0896).
Step 2: (S)-2-Acetolactate <=> 3-Hydroxy-3-methyl-2-oxobutanoic acid (R05071, EC 1.1.1.86). Catalysed by ketol-acid reductoisomerase: ilvC (CARM_0970).
Step 3: 3-Hydroxy-3-methyl-2-oxobutanoic acid => (R)-2,3-Dihydroxy-3-methylbutanoate. (R)-2,3-Dihydroxy-3-methylbutanoate + NADP+ <=> 3-Hydroxy-3-methyl-2-oxobutanoic acid + NADPH + H+ (R04440, EC 1.1.1.86). Catalysed by ketol-acid reductoisomerase: ilvC.
Alternative to steps 2-3: (S)-2-Acetolactate => (R)-2,3-Dihydroxy-3-methylbutanoate. (R)-2,3-Dihydroxy-3-methylbutanoate + NADP+ <=> (S)-2-Acetolactate + NADPH + H+ (R04439, EC 1.1.1.86). Catalysed by ketol-acid reductoisomerase: ilvC.
Step 4: (R)-2,3-Dihydroxy-3-methylbutanoate <=> 3-Methyl-2-oxobutanoic acid. (R)-2,3-Dihydroxy-3-methylbutanoate <=> 3-Methyl-2-oxobutanoic acid + H2O (R04441, EC 4.2.1.9). Catalysed by dihydroxy-acid dehydratase: ilvD (CARM_1617).
Step 5: 3-Methyl-2-oxobutanoic acid <=> L-Valine. L-Valine + 2-Oxoglutarate <=> 3-Methyl-2-oxobutanoic acid + L-Glutamate (R01214, EC 2.6.1.42). Catalysed by branched-chain amino acid aminotransferase: ilvE (CARM_1438).
Step 6: New starting compound: 2-Oxobutanoate <=> (S)-2-Aceto-2-hydroxybutanoate. Pyruvate + 2-Oxobutanoate <=> (S)-2-Aceto-2-hydroxybutanoate + CO2 (R08648, EC 2.2.1.6). Catalysed by acetolactate synthase I/II/III large subunit: ilvI; acetolactate synthase I/III small subunit: ilvH.
Step 7: (S)-2-Aceto-2-hydroxybutanoate <=> (R)-3-Hydroxy-3-methyl-2-oxopentanoate (R05069, EC 1.1.1.86). Catalysed by ketol-acid reductoisomerase: ilvC.
Step 8: (R)-3-Hydroxy-3-methyl-2-oxopentanoate => (R)-2,3-Dihydroxy-3-methylpentanoate. (R)-2,3-Dihydroxy-3-methylpentanoate + NADP+ <=> (R)-3-Hydroxy-3-methyl-2-oxopentanoate + NADPH + H+ (R05068, EC 1.1.1.86). Catalysed by ketol-acid reductoisomerase: ilvC.
Step 9: (R)-2,3-Dihydroxy-3-methylpentanoate <=> (S)-3-Methyl-2-oxopentanoic acid. (R)-2,3-Dihydroxy-3-methylpentanoate <=> (S)-3-Methyl-2-oxopentanoic acid + H2O (R05070, EC 4.2.1.9). Catalysed by dihydroxy-acid dehydratase: ilvD.
Step 10: (S)-3-Methyl-2-oxopentanoic acid <=> L-Isoleucine. L-Isoleucine + 2-Oxoglutarate <=> (S)-3-Methyl-2-oxopentanoic acid + L-Glutamate (R02199, EC 2.6.1.42). Catalysed by branched-chain amino acid aminotransferase: ilvE.

Reaction sequence 2
Step 1: 5-Phospho-alpha-D-ribose 1-diphosphate <=> 1-(5-Phospho-D-ribosyl)-ATP. 1-(5-Phospho-D-ribosyl)-ATP + Diphosphate <=> ATP + 5-Phospho-alpha-D-ribose 1-diphosphate (R01071, EC 2.4.2.17). Catalysed by ATP phosphoribosyltransferase: hisG(L) (CARM_0067).
Step 2: 1-(5-Phospho-D-ribosyl)-ATP <=> Phosphoribosyl-AMP. 1-(5-Phospho-D-ribosyl)-ATP + H2O <=> Phosphoribosyl-AMP + Diphosphate (R04035, EC 3.6.1.31). Catalysed by phosphoribosyl-AMP cyclohydrolase / phosphoribosyl-ATP pyrophosphohydrolase: hisIE (CARM_0074).
Step 3: Phosphoribosyl-AMP <=> 5-(5-Phospho-D-ribosylaminoformimino)-1-(5-phosphoribosyl)-imidazole-4-carboxamide. Phosphoribosyl-AMP + H2O <=> 5-(5-Phospho-D-ribosylaminoformimino)-1-(5-phosphoribosyl)-imidazole-4-carboxamide (R04037, EC 3.5.4.19). Catalysed by phosphoribosyl-AMP cyclohydrolase / phosphoribosyl-ATP pyrophosphohydrolase: hisIE.
Step 4: 5-(5-Phospho-D-ribosylaminoformimino)-1-(5-phosphoribosyl)-imidazole-4-carboxamide <=> N-(5'-Phospho-D-1'-ribulosylformimino)-5-amino-1-(5''-phospho-D-ribosyl)-4-imidazolecarboxamide (R04640, EC 5.3.1.16). Catalysed by phosphoribosylformimino-5-aminoimidazole carboxamide ribotide isomerase: hisA (CARM_0072).
Step 5: N-(5'-Phospho-D-1'-ribulosylformimino)-5-amino-1-(5''-phospho-D-ribosyl)-4-imidazolecarboxamide <=> D-erythro-1-(Imidazol-4-yl)glycerol 3-phosphate. N-(5'-Phospho-D-1'-ribulosylformimino)-5-amino-1-(5''-phospho-D-ribosyl)-4-imidazolecarboxamide + L-Glutamine <=> D-erythro-1-(Imidazol-4-yl)glycerol 3-phosphate + 1-(5'-Phosphoribosyl)-5-amino-4-imidazolecarboxamide + L-Glutamate (R04558, EC 4.3.2.10). Catalysed by imidazole glycerol-phosphate synthase subunit HisF: hisF (CARM_0073), wbuZ (CARM_1353); imidazole glycerol-phosphate synthase subunit HisH: hisH (CARM_0071), wbuY (CARM_1354).
Step 6: D-erythro-1-(Imidazol-4-yl)glycerol 3-phosphate <=> 3-(Imidazol-4-yl)-2-oxopropyl phosphate. D-erythro-1-(Imidazol-4-yl)glycerol 3-phosphate <=> 3-(Imidazol-4-yl)-2-oxopropyl phosphate + H2O (R03457, EC 4.2.1.19). Catalysed by imidazoleglycerol-phosphate dehydratase / histidinol-phosphatase: hisBJ (CARM_0069).
Step 7: 3-(Imidazol-4-yl)-2-oxopropyl phosphate <=> L-Histidinol phosphate. L-Histidinol phosphate + 2-Oxoglutarate <=> 3-(Imidazol-4-yl)-2-oxopropyl phosphate + L-Glutamate (R03243, EC 2.6.1.9). Catalysed by histidinol-phosphate aminotransferase: hisC (CARM_1386).
Step 8: L-Histidinol phosphate <=> L-Histidinol. L-Histidinol phosphate + H2O <=> L-Histidinol + Orthophosphate (R03013, EC 3.1.3.15). Catalysed by imidazoleglycerol-phosphate dehydratase / histidinol-phosphatase: hisBJ.
Step 9: L-Histidinol <=> L-Histidinal. L-Histidinol + NAD+ <=> L-Histidinal + NADH + H+ (R03012, EC 1.1.1.23). Catalysed by histidinol dehydrogenase: hisD (CARM_0068).
Step 10: L-Histidinal <=> L-Histidine. L-Histidinal + H2O + NAD+ <=> L-Histidine + NADH + H+ (R01163, EC 1.1.1.23). Catalysed by histidinol dehydrogenase: hisD.

Reaction sequence 3
Step 1: L-Glutamate <=> L-Glutamyl-tRNA(Glu). tRNA(Glu) + L-Glutamate + ATP <=> L-Glutamyl-tRNA(Glu) + Diphosphate + AMP (R05578, EC 6.1.1.17, 6.1.1.24). Catalysed by glutamyl-tRNA synthetase: gltX2 (CARM_1329); nondiscriminating glutamyl-tRNA synthetase: gltX1 (CARM_0786).
Step 2: L-Glutamyl-tRNA(Glu) <=> (S)-4-Amino-5-oxopentanoate. L-Glutamyl-tRNA(Glu) + NADPH + H+ <=> (S)-4-Amino-5-oxopentanoate + tRNA(Glu) + NADP+ (R04109, EC 1.2.1.70). Catalysed by glutamyl-tRNA reductase: hemA (CARM_0846).
Step 3: (S)-4-Amino-5-oxopentanoate <=> 5-Aminolevulinate. 5-Aminolevulinate <=> (S)-4-Amino-5-oxopentanoate (R02272, EC 5.4.3.8). Catalysed by glutamate-1-semialdehyde 2,1-aminomutase: hemL (CARM_0585).
Step 4: 5-Aminolevulinate <=> Porphobilinogen. 2 5-Aminolevulinate <=> Porphobilinogen + 2 H2O (R00036, EC 4.2.1.24). Catalysed by porphobilinogen synthase: hemB (CARM_1151).
Step 5: Porphobilinogen <=> Hydroxymethylbilane. 4 Porphobilinogen + H2O <=> Hydroxymethylbilane + 4 Ammonia (R00084, EC 2.5.1.61). Catalysed by hydroxymethylbilane synthase: hemC (CARM_0843).
Step 6: Hydroxymethylbilane <=> Uroporphyrinogen III. Hydroxymethylbilane <=> Uroporphyrinogen III + H2O (R03165, EC 4.2.1.75). Catalysed by uroporphyrinogen-III synthase: hemD (CARM_1141).
Step 7: Uroporphyrinogen III <=> Coproporphyrinogen III. Uroporphyrinogen III <=> Coproporphyrinogen III + 4 CO2 (R03197, EC 4.1.1.37). Catalysed by uroporphyrinogen decarboxylase: hemE (CARM_0533).
Step 8: Coproporphyrinogen III <=> Protoporphyrinogen IX. Coproporphyrinogen III + 2 S-Adenosyl-L-methionine <=> Protoporphyrinogen IX + 2 CO2 + 2 L-Methionine + 2 5'-Deoxyadenosine (R06895, EC 1.3.98.3). Catalysed by oxygen-independent coproporphyrinogen III oxidase: hemN2 (CARM_1153).
Step 9: Protoporphyrinogen IX <=> Protoporphyrin. Protoporphyrinogen IX + 3 Acceptor <=> Protoporphyrin + 3 Reduced acceptor (R12605, EC 1.3.99.-). Catalysed by protoporphyrinogen IX oxidase: CARM_1640.
Step 10: Protoporphyrin <=> Heme. Protoporphyrin + Fe2+ <=> Heme + 2 H+ (R00310, EC 4.98.1.1). Catalysed by protoporphyrin/coproporphyrin ferrochelatase: hemH (CARM_1087).

Reaction sequence 4
Step 1: ADP <=> dADP. dADP + Thioredoxin disulfide + H2O <=> Thioredoxin + ADP (R02017, EC 1.17.4.1). Catalysed by ribonucleoside-diphosphate reductase alpha chain: nrdA (CARM_1591); ribonucleoside-diphosphate reductase beta chain: nrdB (CARM_1539).
Step 2: dADP <=> dATP. ATP + dADP <=> ADP + dATP (R01137, EC 2.7.4.6). Catalysed by nucleoside-diphosphate kinase: ndk (CARM_1361).
Step 3: New starting compound: GDP <=> dGDP. dGDP + Thioredoxin disulfide + H2O <=> GDP + Thioredoxin (R02019, EC 1.17.4.1). Catalysed by ribonucleoside-diphosphate reductase alpha chain: nrdA; ribonucleoside-diphosphate reductase beta chain: nrdB.
Step 4: dGDP <=> dGTP. ATP + dGDP <=> ADP + dGTP (R01857, EC 2.7.4.6). Catalysed by nucleoside-diphosphate kinase: ndk.
Step 5: New starting compound: CDP <=> dCDP. dCDP + Thioredoxin disulfide + H2O <=> Thioredoxin + CDP (R02024, EC 1.17.4.1). Catalysed by ribonucleoside-diphosphate reductase alpha chain: nrdA; ribonucleoside-diphosphate reductase beta chain: nrdB.
Step 6: dCDP <=> dCTP. ATP + dCDP <=> ADP + dCTP (R02326, EC 2.7.4.6). Catalysed by nucleoside-diphosphate kinase: ndk.
Step 7: New starting compound: UDP <=> dUDP. dUDP + Thioredoxin disulfide + H2O <=> Thioredoxin + UDP (R02018, EC 1.17.4.1). Catalysed by ribonucleoside-diphosphate reductase alpha chain: nrdA; ribonucleoside-diphosphate reductase beta chain: nrdB.
Step 8: dUDP <=> dUTP. ATP + dUDP <=> ADP + dUTP (R02331, EC 2.7.4.6). Catalysed by nucleoside-diphosphate kinase: ndk.

Reaction sequence 5
Step 1: Oxaloacetate <=> Phosphoenolpyruvate. ATP + Oxaloacetate <=> ADP + Phosphoenolpyruvate + CO2 (R00341, EC 4.1.1.49). Catalysed by phosphoenolpyruvate carboxykinase (ATP): pckA (CARM_1223).
Step 2: Phosphoenolpyruvate <=> 2-Phospho-D-glycerate. 2-Phospho-D-glycerate <=> Phosphoenolpyruvate + H2O (R00658, EC 4.2.1.11). Catalysed by enolase 1/2/3: eno (CARM_0118).
Step 3: 2-Phospho-D-glycerate <=> 3-Phospho-D-glycerate (R01518, EC 5.4.2.12). Catalysed by 2,3-bisphosphoglycerate-independent phosphoglycerate mutase: pgm (CARM_0244).
Step 4: 3-Phospho-D-glycerate <=> 3-Phospho-D-glyceroyl phosphate. ATP + 3-Phospho-D-glycerate <=> ADP + 3-Phospho-D-glyceroyl phosphate (R01512, EC 2.7.2.3). Catalysed by phosphoglycerate kinase: pgk (CARM_0397).
Step 5: 3-Phospho-D-glyceroyl phosphate <=> D-Glyceraldehyde 3-phosphate. D-Glyceraldehyde 3-phosphate + Orthophosphate + NAD+ <=> 3-Phospho-D-glyceroyl phosphate + NADH + H+ (R01061, EC 1.2.1.12). Catalysed by glyceraldehyde 3-phosphate dehydrogenase (phosphorylating): gapA (CARM_0398).
Step 6: D-Glyceraldehyde 3-phosphate <=> Glycerone phosphate (R01015, EC 5.3.1.1). Catalysed by triosephosphate isomerase (TIM): tpiA (CARM_0396).
Step 7: Glycerone phosphate + D-Glyceraldehyde 3-phosphate <=> D-Fructose 1,6-bisphosphate. D-Fructose 1,6-bisphosphate <=> Glycerone phosphate + D-Glyceraldehyde 3-phosphate (R01068, EC 4.1.2.13). Catalysed by fructose-bisphosphate aldolase, class II: fbaA (CARM_0934).
Step 8: D-Fructose 1,6-bisphosphate <=> D-Fructose 6-phosphate. D-Fructose 1,6-bisphosphate + H2O <=> D-Fructose 6-phosphate + Orthophosphate (R00762, EC 3.1.3.11). Catalysed by fructose-1,6-bisphosphatase I: fbp (CARM_0790).

Reaction sequence 6
Step 1: GTP <=> Formamidopyrimidine nucleoside triphosphate. GTP + H2O <=> Formamidopyrimidine nucleoside triphosphate (R00428, EC 3.5.4.16). Catalysed by GTP cyclohydrolase IA: folE (CARM_1509); GTP cyclohydrolase I: CARM_1025.
Step 2: Formamidopyrimidine nucleoside triphosphate <=> 2,5-Diaminopyrimidine nucleoside triphosphate. Formamidopyrimidine nucleoside triphosphate + H2O <=> 2,5-Diaminopyrimidine nucleoside triphosphate + Formate (R05046, EC 3.5.4.16). Catalysed by GTP cyclohydrolase IA: folE; GTP cyclohydrolase I: CARM_1025.
Step 3: 2,5-Diaminopyrimidine nucleoside triphosphate <=> 2,5-Diamino-6-(5'-triphosphoryl-3',4'-trihydroxy-2'-oxopentyl)-amino-4-oxopyrimidine (R05048, EC 3.5.4.16). Catalysed by GTP cyclohydrolase IA: folE; GTP cyclohydrolase I: CARM_1025.
Step 4: 2,5-Diamino-6-(5'-triphosphoryl-3',4'-trihydroxy-2'-oxopentyl)-amino-4-oxopyrimidine <=> 7,8-Dihydroneopterin 3'-triphosphate. 7,8-Dihydroneopterin 3'-triphosphate + H2O <=> 2,5-Diamino-6-(5'-triphosphoryl-3',4'-trihydroxy-2'-oxopentyl)-amino-4-oxopyrimidine (R04639, EC 3.5.4.16). Catalysed by GTP cyclohydrolase IA: folE; GTP cyclohydrolase I: CARM_1025.
Step 5: 7,8-Dihydroneopterin 3'-triphosphate <=> 6-Carboxy-5,6,7,8-tetrahydropterin. 7,8-Dihydroneopterin 3'-triphosphate + H2O <=> 6-Carboxy-5,6,7,8-tetrahydropterin + Acetaldehyde + Triphosphate (R09959, EC 4.1.2.50). Catalysed by 6-pyruvoyltetrahydropterin/6-carboxytetrahydropterin synthase: queD (CARM_1457).
Step 6: 6-Carboxy-5,6,7,8-tetrahydropterin <=> 7-Carboxy-7-carbaguanine. 6-Carboxy-5,6,7,8-tetrahydropterin <=> 7-Carboxy-7-carbaguanine + Ammonia (R10002, EC 4.3.99.3). Catalysed by 7-carboxy-7-deazaguanine synthase: queE (CARM_1458).
Step 7: 7-Carboxy-7-carbaguanine <=> 7-Cyano-7-carbaguanine. 2 ATP + Ammonia + 7-Carboxy-7-carbaguanine <=> 2 AMP + 2 Diphosphate + 7-Cyano-7-carbaguanine (R09978, EC 6.3.4.20). Catalysed by 7-cyano-7-deazaguanine synthase: queC (CARM_0796).
Step 8: 7-Cyano-7-carbaguanine <=> 7-Aminomethyl-7-carbaguanine. 7-Aminomethyl-7-carbaguanine + 2 NADP+ <=> 7-Cyano-7-carbaguanine + 2 NADPH + 2 H+ (R07605, EC 1.7.1.13). Catalysed by 7-cyano-7-deazaguanine reductase: queF (CARM_0011).

Reaction sequence 7
Step 1: Phosphoenolpyruvate + D-Erythrose 4-phosphate <=> 2-Dehydro-3-deoxy-D-arabino-heptonate 7-phosphate. Phosphoenolpyruvate + D-Erythrose 4-phosphate + H2O <=> 2-Dehydro-3-deoxy-D-arabino-heptonate 7-phosphate + Orthophosphate (R01826, EC 2.5.1.54). Catalysed by 3-deoxy-7-phosphoheptulonate synthase: aroG (CARM_1014).
Step 2: 2-Dehydro-3-deoxy-D-arabino-heptonate 7-phosphate <=> 3-Dehydroquinate. 2-Dehydro-3-deoxy-D-arabino-heptonate 7-phosphate <=> 3-Dehydroquinate + Orthophosphate (R03083, EC 4.2.3.4). Catalysed by 3-dehydroquinate synthase: aroB (CARM_0765).
Step 3: 3-Dehydroquinate <=> 3-Dehydroshikimate. 3-Dehydroquinate <=> 3-Dehydroshikimate + H2O (R03084, EC 4.2.1.10). Catalysed by 3-dehydroquinate dehydratase II: aroD (CARM_0201).
Step 4: 3-Dehydroshikimate <=> Shikimate. Shikimate + NADP+ <=> 3-Dehydroshikimate + NADPH + H+ (R02413, EC 1.1.1.25). Catalysed by shikimate dehydrogenase: aroE (CARM_0489).
Step 5: Shikimate <=> Shikimate 3-phosphate. ATP + Shikimate <=> ADP + Shikimate 3-phosphate (R02412, EC 2.7.1.71). Catalysed by shikimate kinase: aroK (CARM_0539).
Step 6: Shikimate 3-phosphate <=> 5-O-(1-Carboxyvinyl)-3-phosphoshikimate. Phosphoenolpyruvate + Shikimate 3-phosphate <=> Orthophosphate + 5-O-(1-Carboxyvinyl)-3-phosphoshikimate (R03460, EC 2.5.1.19). Catalysed by 3-phosphoshikimate 1-carboxyvinyltransferase: aroA (CARM_1219).
Step 7: 5-O-(1-Carboxyvinyl)-3-phosphoshikimate <=> Chorismate. 5-O-(1-Carboxyvinyl)-3-phosphoshikimate <=> Chorismate + Orthophosphate (R01714, EC 4.2.3.5). Catalysed by chorismate synthase: aroC (CARM_1521).

Reaction sequence 8
Step 1: D-Fructose 6-phosphate <=> D-Glucosamine 6-phosphate. L-Glutamine + D-Fructose 6-phosphate <=> L-Glutamate + D-Glucosamine 6-phosphate (R00768, EC 2.6.1.16). Catalysed by glutamine---fructose-6-phosphate transaminase (isomerizing): glmS (CARM_0409).
Step 2: D-Glucosamine 6-phosphate <=> alpha-D-Glucosamine 1-phosphate. alpha-D-Glucosamine 1-phosphate <=> D-Glucosamine 6-phosphate (R02060, EC 5.4.2.10). Catalysed by phosphoglucosamine mutase: glmM (CARM_1642).
Step 3: alpha-D-Glucosamine 1-phosphate <=> N-Acetyl-alpha-D-glucosamine 1-phosphate. Acetyl-CoA + alpha-D-Glucosamine 1-phosphate <=> CoA + N-Acetyl-alpha-D-glucosamine 1-phosphate (R05332, EC 2.3.1.157). Catalysed by bifunctional UDP-N-acetylglucosamine pyrophosphorylase / glucosamine-1-phosphate N-acetyltransferase: glmU (CARM_1002).
Step 4: N-Acetyl-alpha-D-glucosamine 1-phosphate <=> UDP-N-acetyl-alpha-D-glucosamine. UTP + N-Acetyl-alpha-D-glucosamine 1-phosphate <=> Diphosphate + UDP-N-acetyl-alpha-D-glucosamine (R00416, EC 2.7.7.23). Catalysed by bifunctional UDP-N-acetylglucosamine pyrophosphorylase / glucosamine-1-phosphate N-acetyltransferase: glmU.
Step 5: UDP-N-acetyl-alpha-D-glucosamine <=> UDP-N-acetyl-3-(1-carboxyvinyl)-D-glucosamine. Phosphoenolpyruvate + UDP-N-acetyl-alpha-D-glucosamine <=> UDP-N-acetyl-3-(1-carboxyvinyl)-D-glucosamine + Orthophosphate (R00660, EC 2.5.1.7). Catalysed by UDP-N-acetylglucosamine 1-carboxyvinyltransferase: murA (CARM_0807).
Step 6: UDP-N-acetyl-3-(1-carboxyvinyl)-D-glucosamine <=> UDP-N-acetylmuramate. UDP-N-acetylmuramate + NAD+ <=> UDP-N-acetyl-3-(1-carboxyvinyl)-D-glucosamine + NADH + H+ (R03191, EC 1.3.1.98). Catalysed by UDP-N-acetylmuramate dehydrogenase: murB (CARM_0122). Alternatively: UDP-N-acetylmuramate + NADP+ <=> UDP-N-acetyl-3-(1-carboxyvinyl)-D-glucosamine + NADPH + H+ (R03192, EC 1.3.1.98). Catalysed by UDP-N-acetylmuramate dehydrogenase: murB.

Reaction sequence 9
Step 1: L-Aspartate <=> 4-Phospho-L-aspartate. ATP + L-Aspartate <=> ADP + 4-Phospho-L-aspartate (R00480, EC 2.7.2.4). Catalysed by aspartate kinase: lysC (CARM_0733).
Step 2: 4-Phospho-L-aspartate <=> L-Aspartate 4-semialdehyde. L-Aspartate 4-semialdehyde + Orthophosphate + NADP+ <=> 4-Phospho-L-aspartate + NADPH + H+ (R02291, EC 1.2.1.11). Catalysed by aspartate-semialdehyde dehydrogenase: asd (CARM_0531).
Step 3: L-Aspartate 4-semialdehyde <=> L-Homoserine. L-Homoserine + NAD+ <=> L-Aspartate 4-semialdehyde + NADH + H+ (R01773, EC 1.1.1.3). Catalysed by homoserine dehydrogenase: hom (CARM_1447). Alternatively: L-Homoserine + NADP+ <=> L-Aspartate 4-semialdehyde + NADPH + H+ (R01775, EC 1.1.1.3). Catalysed by homoserine dehydrogenase: hom.
Step 4: L-Homoserine <=> O-Phospho-L-homoserine. ATP + L-Homoserine <=> ADP + O-Phospho-L-homoserine (R01771, EC 2.7.1.39). Catalysed by homoserine kinase: thrB (CARM_0189).
Step 5: O-Phospho-L-homoserine <=> L-Threonine. O-Phospho-L-homoserine + H2O <=> L-Threonine + Orthophosphate (R01466, EC 4.2.3.1). Catalysed by threonine synthase: thrC (CARM_0921).

Reaction sequence 10
Step 1: UDP-N-acetyl-alpha-D-glucosamine <=> UDP-2-acetamido-2,6-dideoxy-beta-L-arabino-hexos-4-ulose. UDP-N-acetyl-alpha-D-glucosamine <=> UDP-2-acetamido-2,6-dideoxy-beta-L-arabino-hexos-4-ulose + H2O (R09697, EC 4.2.1.115). Catalysed by UDP-N-acetylglucosamine 4,6-dehydratase: pseB (CARM_1334).
Step 2: UDP-2-acetamido-2,6-dideoxy-beta-L-arabino-hexos-4-ulose <=> UDP-4-amino-4,6-dideoxy-N-acetyl-beta-L-altrosamine. UDP-4-amino-4,6-dideoxy-N-acetyl-beta-L-altrosamine + 2-Oxoglutarate <=> UDP-2-acetamido-2,6-dideoxy-beta-L-arabino-hexos-4-ulose + L-Glutamate (R09825, EC 2.6.1.92). Catalysed by UDP-4-amino-4,6-dideoxy-L-N-acetyl-beta-L-altrosamine transaminase: pseC (CARM_1335).
Step 3: UDP-4-amino-4,6-dideoxy-N-acetyl-beta-L-altrosamine <=> UDP-2,4-bis(acetamido)-2,4,6-trideoxy-beta-L-altropyranose. UDP-4-amino-4,6-dideoxy-N-acetyl-beta-L-altrosamine + Acetyl-CoA <=> UDP-2,4-bis(acetamido)-2,4,6-trideoxy-beta-L-altropyranose + CoA (R09842, EC 2.3.1.202). Catalysed by UDP-4-amino-4,6-dideoxy-N-acetyl-beta-L-altrosamine N-acetyltransferase: pseH (CARM_1352).
Step 4: UDP-2,4-bis(acetamido)-2,4,6-trideoxy-beta-L-altropyranose <=> 2,4-Bis(acetamido)-2,4,6-trideoxy-beta-L-altropyranose. UDP-2,4-bis(acetamido)-2,4,6-trideoxy-beta-L-altropyranose + H2O <=> 2,4-Bis(acetamido)-2,4,6-trideoxy-beta-L-altropyranose + UDP (R09834, EC 3.6.1.57). Catalysed by UDP-2,4-diacetamido-2,4,6-trideoxy-beta-L-altropyranose hydrolase: pseG (CARM_1351).
Step 5: 2,4-Bis(acetamido)-2,4,6-trideoxy-beta-L-altropyranose <=> Pseudaminic acid. 2,4-Bis(acetamido)-2,4,6-trideoxy-beta-L-altropyranose + Phosphoenolpyruvate + H2O <=> Pseudaminic acid + Orthophosphate (R09841, EC 2.5.1.97). Catalysed by pseudaminic acid synthase: pseI (CARM_0135).
Step 6: Pseudaminic acid <=> CMP-pseudaminic acid. Pseudaminic acid + CTP <=> CMP-pseudaminic acid + Diphosphate (R09843, EC 2.7.7.81). Catalysed by pseudaminic acid cytidylyltransferase: pseF (CARM_1347).

Reaction sequence 11
Step 1: IMP <=> Xanthosine 5'-phosphate. IMP + NAD+ + H2O <=> Xanthosine 5'-phosphate + NADH + H+ (R01130, EC 1.1.1.205). Catalysed by IMP dehydrogenase: guaB (CARM_1181).
Step 2: Xanthosine 5'-phosphate <=> GMP. ATP + Xanthosine 5'-phosphate + Ammonia <=> AMP + Diphosphate + GMP (R01230, EC 6.3.5.2). Catalysed by GMP synthase (glutamine-hydrolysing): guaA (CARM_0499). Alternatively: ATP + Xanthosine 5'-phosphate + L-Glutamine + H2O <=> AMP + Diphosphate + GMP + L-Glutamate (R01231, EC 6.3.5.2). Catalysed by GMP synthase (glutamine-hydrolysing): guaA.
Step 3: GMP <=> GDP. ATP + GMP <=> ADP + GDP (R00332, EC 2.7.4.8). Catalysed by guanylate kinase: gmk (CARM_1109).
Step 4: GDP <=> GTP. ATP + GDP <=> ADP + GTP (R00330, EC 2.7.4.6). Catalysed by nucleoside-diphosphate kinase: ndk.

Reaction sequence 12
Step 1: UMP <=> UDP. ATP + UMP <=> ADP + UDP (R00158, EC 2.7.4.22). Catalysed by uridylate kinase: pyrH (CARM_0678).
Step 2: UDP <=> UTP. ATP + UDP <=> ADP + UTP (R00156, EC 2.7.4.6). Catalysed by nucleoside-diphosphate kinase: ndk.
Step 3: UTP <=> CTP. ATP + UTP + Ammonia <=> ADP + Orthophosphate + CTP (R00571, EC 6.3.4.2). Catalysed by CTP synthase: pyrG (CARM_0017). Alternatively: ATP + UTP + L-Glutamine + H2O <=> ADP + Orthophosphate + CTP + L-Glutamate (R00573, EC 6.3.4.2). Catalysed by CTP synthase: pyrG.
Step 4: CTP <=> CDP. ATP + CDP <=> ADP + CTP (R00570, EC 2.7.4.6). Catalysed by nucleoside-diphosphate kinase: ndk.

Reaction sequence 13
Step 1: Sedoheptulose 7-phosphate <=> D-glycero-beta-D-manno-Heptose 7-phosphate (R05645, EC 5.3.1.28). Catalysed by D-sedoheptulose 7-phosphate isomerase: CARM_0282, gmhA (CARM_0476).
Step 2: D-glycero-beta-D-manno-Heptose 7-phosphate <=> D-glycero-beta-D-manno-Heptose 1,7-bisphosphate. ATP + D-glycero-beta-D-manno-Heptose 7-phosphate <=> ADP + D-glycero-beta-D-manno-Heptose 1,7-bisphosphate (R05646, EC 2.7.1.167). Catalysed by D-beta-D-heptose 7-phosphate kinase / D-beta-D-heptose 1-phosphate adenosyltransferase: waaE (CARM_0475).
Step 3: D-glycero-beta-D-manno-Heptose 1,7-bisphosphate <=> D-glycero-beta-D-manno-Heptose 1-phosphate. D-glycero-beta-D-manno-Heptose 1,7-bisphosphate + H2O <=> D-glycero-beta-D-manno-Heptose 1-phosphate + Orthophosphate (R05647, EC 3.1.3.82). Catalysed by D-glycero-D-manno-heptose 1,7-bisphosphate phosphatase: gmhB (CARM_0473).
Step 4: D-glycero-beta-D-manno-Heptose 1-phosphate <=> ADP-D-glycero-beta-D-manno-heptose. ATP + D-glycero-beta-D-manno-Heptose 1-phosphate <=> Diphosphate + ADP-D-glycero-beta-D-manno-heptose (R05644, EC 2.7.7.70). Catalysed by D-beta-D-heptose 7-phosphate kinase / D-beta-D-heptose 1-phosphate adenosyltransferase: waaE.
Step 5: ADP-D-glycero-beta-D-manno-heptose <=> ADP-L-glycero-beta-D-manno-heptose (R05176, EC 5.1.3.20). Catalysed by ADP-L-glycero-D-manno-heptose 6-epimerase: waaD (CARM_0474).

Reaction sequence 14
Step 1: D-Fructose 6-phosphate + D-Glyceraldehyde 3-phosphate <=> D-Erythrose 4-phosphate + D-Xylulose 5-phosphate (R01067, EC 2.2.1.1). Catalysed by transketolase: tkt (CARM_0085).
Step 2: D-Erythrose 4-phosphate + D-Fructose 6-phosphate <=> Sedoheptulose 7-phosphate + D-Glyceraldehyde 3-phosphate. Sedoheptulose 7-phosphate + D-Glyceraldehyde 3-phosphate <=> D-Erythrose 4-phosphate + D-Fructose 6-phosphate (R08575, EC 2.2.1.2). Catalysed by transaldolase: tal (CARM_1394).
Step 3: Sedoheptulose 7-phosphate + D-Glyceraldehyde 3-phosphate <=> D-Ribose 5-phosphate + D-Xylulose 5-phosphate (R01641, EC 2.2.1.1). Catalysed by transketolase: tkt.
Step 4: D-Xylulose 5-phosphate <=> D-Ribulose 5-phosphate. D-Ribulose 5-phosphate <=> D-Xylulose 5-phosphate (R01529, EC 5.1.3.1). Catalysed by ribulose-phosphate 3-epimerase: rpe (CARM_1043).
Step 5: D-Ribulose 5-phosphate <=> D-Ribose 5-phosphate. D-Ribose 5-phosphate <=> D-Ribulose 5-phosphate (R01056, EC 5.3.1.6). Catalysed by ribose 5-phosphate isomerase B: rpiB (CARM_0748).

Reaction sequence 15
Step 1: Pantothenate <=> D-4'-Phosphopantothenate. ATP + Pantothenate <=> ADP + D-4'-Phosphopantothenate (R03018, EC 2.7.1.33). Catalysed by type III pantothenate kinase: coaX (CARM_0479).
Step 2: D-4'-Phosphopantothenate <=> (R)-4'-Phosphopantothenoyl-L-cysteine. CTP + D-4'-Phosphopantothenate + L-Cysteine <=> CMP + Diphosphate + (R)-4'-Phosphopantothenoyl-L-cysteine (R04231, EC 6.3.2.5). Catalysed by phosphopantothenoylcysteine decarboxylase / phosphopantothenate---cysteine ligase: dfp (CARM_1001).
Step 3: (R)-4'-Phosphopantothenoyl-L-cysteine <=> Pantetheine 4'-phosphate. (R)-4'-Phosphopantothenoyl-L-cysteine <=> Pantetheine 4'-phosphate + CO2 (R03269, EC 4.1.1.36). Catalysed by phosphopantothenoylcysteine decarboxylase / phosphopantothenate---cysteine ligase: dfp.
Step 4: Pantetheine 4'-phosphate <=> Dephospho-CoA. ATP + Pantetheine 4'-phosphate <=> Diphosphate + Dephospho-CoA (R03035, EC 2.7.7.3). Catalysed by pantetheine-phosphate adenylyltransferase: coaD (CARM_0817).
Step 5: Dephospho-CoA <=> CoA. ATP + Dephospho-CoA <=> ADP + CoA (R00130, EC 2.7.1.24). Catalysed by dephospho-CoA kinase: coaE (CARM_0023).

Reaction sequence 16
Step 1: Pimeloyl-[acyl-carrier protein] <=> 8-Amino-7-oxononanoate. Pimeloyl-[acyl-carrier protein] + L-Alanine <=> 8-Amino-7-oxononanoate + Acyl-carrier protein + CO2 (R10124, EC 2.3.1.47). Catalysed by 8-amino-7-oxononanoate synthase: bioF (CARM_1420).
Step 2: New starting compound: Pimeloyl-CoA <=> 8-Amino-7-oxononanoate. Pimeloyl-CoA + L-Alanine <=> 8-Amino-7-oxononanoate + CoA + CO2 (R03210, EC 2.3.1.47). Catalysed by 8-amino-7-oxononanoate synthase: bioF.
Step 3: 8-Amino-7-oxononanoate <=> 7,8-Diaminononanoate. S-Adenosyl-L-methionine + 8-Amino-7-oxononanoate <=> S-Adenosyl-4-methylthio-2-oxobutanoate + 7,8-Diaminononanoate (R03231, EC 2.6.1.62). Catalysed by adenosylmethionine---8-amino-7-oxononanoate aminotransferase: bioA (CARM_1422).
Step 4: 7,8-Diaminononanoate <=> Dethiobiotin. ATP + 7,8-Diaminononanoate + CO2 <=> ADP + Orthophosphate + Dethiobiotin (R03182, EC 6.3.3.3). Catalysed by dethiobiotin synthetase: bioD (CARM_1424).
Step 5: Dethiobiotin <=> Biotin. Dethiobiotin + Sulfur donor + 2 S-Adenosyl-L-methionine + 2 e- + 2 H+ <=> Biotin + 2 L-Methionine + 2 5'-Deoxyadenosine (R01078, EC 2.8.1.6). Catalysed by biotin synthase: bioB (CARM_0126).

Reaction sequence 17
Step 1: GTP <=> (8S)-3',8-Cyclo-7,8-dihydroguanosine 5'-triphosphate. GTP + S-Adenosyl-L-methionine + Reduced acceptor <=> (8S)-3',8-Cyclo-7,8-dihydroguanosine 5'-triphosphate + 5'-Deoxyadenosine + L-Methionine + Acceptor (R09394, EC 4.1.99.22). Catalysed by GTP 3',8-cyclase: moaA (CARM_1459).
Step 2: (8S)-3',8-Cyclo-7,8-dihydroguanosine 5'-triphosphate <=> Precursor Z. (8S)-3',8-Cyclo-7,8-dihydroguanosine 5'-triphosphate + H2O <=> Precursor Z + Diphosphate (R11372, EC 4.6.1.17). Catalysed by cyclic pyranopterin monophosphate synthase: moaC (CARM_0111).
Step 3: Precursor Z <=> Molybdopterin. Precursor Z + 2 Thiocarboxy-[sulfur-carrier protein] <=> Molybdopterin + 2 Sulfur-carrier protein (R09395, EC 2.8.1.12). Catalysed by molybdopterin synthase catalytic subunit: moaE (CARM_0327).
Step 4: Molybdopterin <=> Adenylated molybdopterin. ATP + Molybdopterin <=> Diphosphate + Adenylated molybdopterin (R09726, EC 2.7.7.75). Catalysed by molybdopterin adenylyltransferase: mogA (CARM_0769).
Step 5: Adenylated molybdopterin <=> Molybdoenzyme molybdenum cofactor. Adenylated molybdopterin + Molybdate <=> Molybdoenzyme molybdenum cofactor + AMP + H2O (R09735, EC 2.10.1.1). Catalysed by molybdopterin molybdotransferase: moeA1 (CARM_0326), moeA2 (CARM_0808).

Reaction sequence 18
Step 1: Chorismate <=> 3-[(1-Carboxyvinyl)oxy]benzoate. Chorismate <=> 3-[(1-Carboxyvinyl)oxy]benzoate + H2O (R10666, EC 4.2.1.151). Catalysed by chorismate dehydratase: mqnA2 (CARM_1327).
Step 2: 3-[(1-Carboxyvinyl)oxy]benzoate <=> 6-Amino-6-deoxyfutalosine. S-Adenosyl-L-methionine + 3-[(1-Carboxyvinyl)oxy]benzoate + H2O <=> 6-Amino-6-deoxyfutalosine + L-Methionine + HCO3- (R10667, EC 2.5.1.120). Catalysed by aminodeoxyfutalosine synthase: CARM_0411.
Step 3: 6-Amino-6-deoxyfutalosine <=> Dehypoxanthine futalosine. 6-Amino-6-deoxyfutalosine + H2O <=> Dehypoxanthine futalosine + Adenine (R10668, EC 3.2.2.30). Catalysed by adenosylhomocysteine/aminodeoxyfutalosine nucleosidase: pfs (CARM_0174).
Step 4: Dehypoxanthine futalosine <=> Cyclic dehypoxanthine futalosine. Dehypoxanthine futalosine + S-Adenosyl-L-methionine <=> Cyclic dehypoxanthine futalosine + 5'-Deoxyadenosine + L-Methionine (R08588, EC 1.21.98.1). Catalysed by cyclic dehypoxanthinyl futalosine synthase: mqnC (CARM_0752).
Step 5: Cyclic dehypoxanthine futalosine <=> 1,4-Dihydroxy-6-naphthoate. Cyclic dehypoxanthine futalosine <=> 1,4-Dihydroxy-6-naphthoate + Glycerone (R08589, EC 4.1.99.29). Catalysed by 5,8-dihydroxy-2-naphthoate synthase: mqnD (CARM_0120).

Reaction sequence 19
Step 1: IMP <=> N6-(1,2-Dicarboxyethyl)-AMP. GTP + IMP + L-Aspartate <=> GDP + Orthophosphate + N6-(1,2-Dicarboxyethyl)-AMP (R01135, EC 6.3.4.4). Catalysed by adenylosuccinate synthase: purA (CARM_0345).
Step 2: N6-(1,2-Dicarboxyethyl)-AMP <=> AMP. N6-(1,2-Dicarboxyethyl)-AMP <=> Fumarate + AMP (R01083, EC 4.3.2.2). Catalysed by adenylosuccinate lyase: purB (CARM_1592).
Step 3: AMP <=> ADP. ATP + AMP <=> 2 ADP (R00127, EC 2.7.4.3). Catalysed by adenylate kinase: adk (CARM_0713).
Step 4: ADP <=> ATP. ATP + NDP <=> ADP + Nucleoside triphosphate (R00331, EC 2.7.4.6). Catalysed by nucleoside-diphosphate kinase: ndk.

Reaction sequence 20
Step 1: D-Ribulose 5-phosphate <=> D-Arabinose 5-phosphate. D-Arabinose 5-phosphate <=> D-Ribulose 5-phosphate (R01530, EC 5.3.1.13). Catalysed by arabinose-5-phosphate isomerase: kpsF (CARM_0271).
Step 2: D-Arabinose 5-phosphate <=> 3-Deoxy-D-manno-octulosonate 8-phosphate. 3-Deoxy-D-manno-octulosonate 8-phosphate + Orthophosphate <=> Phosphoenolpyruvate + D-Arabinose 5-phosphate + H2O (R03254, EC 2.5.1.55). Catalysed by 2-dehydro-3-deoxyphosphooctonate aldolase (KDO 8-P synthase): kdsA (CARM_0543).
Step 3: 3-Deoxy-D-manno-octulosonate 8-phosphate <=> 3-Deoxy-D-manno-octulosonate. 3-Deoxy-D-manno-octulosonate 8-phosphate + H2O <=> 3-Deoxy-D-manno-octulosonate + Orthophosphate (R03350, EC 3.1.3.45). Catalysed by 3-deoxy-D-manno-octulosonate 8-phosphate phosphatase (KDO 8-P phosphatase): kdsC (CARM_0721).
Step 4: 3-Deoxy-D-manno-octulosonate <=> CMP-3-deoxy-D-manno-octulosonate. CTP + 3-Deoxy-D-manno-octulosonate <=> Diphosphate + CMP-3-deoxy-D-manno-octulosonate (R03351, EC 2.7.7.38). Catalysed by 3-deoxy-manno-octulosonate cytidylyltransferase (CMP-KDO synthetase): kdsB (CARM_0922).

Reaction sequence 21 (genes listed for only part of it)
Step 1: Acetyl-CoA <=> Malonyl-CoA. ATP + Acetyl-CoA + HCO3- <=> ADP + Orthophosphate + Malonyl-CoA (R00742, EC 6.4.1.2). Catalysed by acetyl-CoA carboxylase, biotin carboxylase subunit: accC (CARM_1331); acetyl-CoA carboxylase carboxyl transferase subunit alpha: accA (CARM_0264); acetyl-CoA carboxylase carboxyl transferase subunit beta: accD (CARM_0183); acetyl-CoA carboxylase biotin carboxyl carrier protein: accB (CARM_1332).
Step 2: Malonyl-CoA <=> Malonyl-[acyl-carrier protein]. Malonyl-CoA + Acyl-carrier protein <=> CoA + Malonyl-[acyl-carrier protein] (R01626, EC 2.3.1.39). Catalysed by [acyl-carrier-protein] S-malonyltransferase: fabD (CARM_0173).
Step 3: From the substrate of step 1: Acetyl-CoA <=> Acetyl-[acyl-carrier protein]. Reaction R01624. No gene is listed for this step.
Step 4: Acetyl-[acyl-carrier protein] + Malonyl-[acyl-carrier protein] <=> Acetoacetyl-[acp]. Acetyl-[acyl-carrier protein] + Malonyl-[acyl-carrier protein] <=> Acetoacetyl-[acp] + CO2 + Acyl-carrier protein (R04355, EC 2.3.1.179). Catalysed by 3-oxoacyl-[acyl-carrier-protein] synthase II: fabF (CARM_0263).
Alternative to steps 3-4: Acetyl-CoA + Malonyl-[acyl-carrier protein] <=> Acetoacetyl-[acp]. Acetyl-CoA + Malonyl-[acyl-carrier protein] <=> Acetoacetyl-[acp] + CoA + CO2 (R10707, EC 2.3.1.180). Catalysed by 3-oxoacyl-[acyl-carrier-protein] synthase III: CARM_0879, CARM_1305, CARM_1338, CARM_1343, fabH (CARM_1365).

Reaction sequence 22
Step 1: 5-(2-Hydroxyethyl)-4-methylthiazole <=> 4-Methyl-5-(2-phosphooxyethyl)thiazole. ATP + 5-(2-Hydroxyethyl)-4-methylthiazole <=> ADP + 4-Methyl-5-(2-phosphooxyethyl)thiazole (R04448, EC 2.7.1.50). Catalysed by hydroxyethylthiazole kinase: thiM (CARM_1144).
Step 2: New starting compound: 4-Amino-5-hydroxymethyl-2-methylpyrimidine <=> 4-Amino-2-methyl-5-(phosphooxymethyl)pyrimidine. ATP + 4-Amino-5-hydroxymethyl-2-methylpyrimidine <=> ADP + 4-Amino-2-methyl-5-(phosphooxymethyl)pyrimidine (R03471, EC 2.7.1.49). Catalysed by hydroxymethylpyrimidine/phosphomethylpyrimidine kinase: thiD (CARM_1145).
Step 3: 4-Amino-2-methyl-5-(phosphooxymethyl)pyrimidine <=> 4-Amino-5-hydroxymethyl-2-methylpyrimidine diphosphate. ATP + 4-Amino-2-methyl-5-(phosphooxymethyl)pyrimidine <=> ADP + 4-Amino-5-hydroxymethyl-2-methylpyrimidine diphosphate (R04509, EC 2.7.4.7). Catalysed by hydroxymethylpyrimidine/phosphomethylpyrimidine kinase: thiD.

This pathway is Metabolic pathways - Campylobacter armoricus.
KEGG pathway carm01100
Class: Pathway map
